Galactose metabolism in Leuconostoc mesenteroides subsp. mesenteroides (strain ATCC 8293 / NCDO 523)
Subsystem of Path2Models BMID000000141913, a genome-scale metabolic model of Leuconostoc mesenteroides subsp. mesenteroides (strain ATCC 8293 / NCDO 523). It holds 21 reactions and 15 genes.
The model assigns no subsystems; reactions are grouped by the KEGG pathway of their KEGG reaction, so a group may be only a fragment of its pathway. Arrows are two-way because the pipeline did not curate directions.

- alpha-D-glucose 6-phosphate(2-) <=> alpha-D-glucose 1-phosphate(2-) in the intracellular. alpha-D-Glucose 1-phosphate 1,6-phosphomutase (EC 5.4.2.10, 5.4.2.2, 5.4.2.5, 5.4.2.6, 5.4.2.8), encoded by LEUM_RS02960. KEGG R00959.
- H(+) + diphosphate(3-) + UDP-D-glucose(2-) <=> H(+) + UTP (3-) + alpha-D-glucose 1-phosphate(2-) in the intracellular. UTP:alpha-D-glucose-1-phosphate uridylyltransferase (EC 2.7.7.9), encoded by galU. KEGG R00289.
- alpha-D-galactose 1-phosphate(2-) + UDP-D-glucose(2-) <=> alpha-D-glucose 1-phosphate(2-) + UDP-alpha-D-galactose in the intracellular. UDP-glucose:alpha-D-galactose-1-phosphate uridylyltransferase (EC 2.7.7.12), encoded by galT or galT. KEGG R00955.
- UDP-D-glucose(2-) <=> UDP-alpha-D-galactose in the intracellular. UDP-glucose 4-epimerase (EC 5.1.3.2), encoded by galE or galE. KEGG R00291.
- H(+) + diphosphate(3-) + UDP-alpha-D-galactose <=> H(+) + UTP (3-) + alpha-D-galactose 1-phosphate(2-) in the intracellular. UTP:alpha-D-galactose-1-phosphate uridylyltransferase (EC 2.7.7.10), encoded by galT or galT. KEGG R00502.
- H(+) + alpha-D-galactose 1-phosphate(2-) + ADP <=> ATP + D-galactopyranose in the intracellular. ATP:D-galactose 1-phosphotransferase (EC 2.7.1.6), encoded by LEUM_RS04300 or LEUM_RS05215 or LEUM_RS06410. KEGG R01092.
- raffinose + D-galactopyranose <=> stachyose + H2O in the intracellular. R03634 (EC 3.2.1.22), encoded by LEUM_RS04295. KEGG R03634, R06152.
- stachyose + H2O <=> beta-D-fructofuranose + manninotriose in the intracellular. Stachyose fructohydrolase (EC 3.2.1.26), encoded by LEUM_RS01395. KEGG R03635, R06101.
- melibiose + D-galactopyranose <=> manninotriose + H2O in the intracellular. R05549 (EC 3.2.1.22), encoded by LEUM_RS04295. KEGG R05549, R06096.
- H2O + raffinose <=> melibiose + beta-D-fructofuranose in the intracellular. Raffinose fructohydrolase (EC 3.2.1.26), encoded by LEUM_RS01395. KEGG R02410, R06100.
- melibiose + H2O <=> D-glucopyranose + D-galactopyranose in the intracellular. melibiose galactohydrolase (EC 3.2.1.20, 3.2.1.22), encoded by LEUM_RS04295. KEGG R01101, R06091.
- H2O + raffinose <=> sucrose + D-galactopyranose in the intracellular. Raffinose galactohydrolase (EC 3.2.1.22), encoded by LEUM_RS04295. KEGG R01103, R06070.
- H2O + 3-beta-D-galactosyl-sn-glycerol <=> alditol + D-galactopyranose in the intracellular. Galactosylglycerol galactohydrolase (EC 3.2.1.22), encoded by LEUM_RS04295. KEGG R01104.
- H2O + Epimelibiose <=> D-mannopyranose + D-galactopyranose in the intracellular. Epimelibiose galactohydrolase (EC 3.2.1.22), encoded by LEUM_RS04295. KEGG R01329, R06142.
- H2O + 1-O-β-D-glucopyranosyl-D-mannitol <=> D-glucitol + D-galactopyranose in the intracellular. Melibiitol galactohydrolase (EC 3.2.1.22), encoded by LEUM_RS04295. KEGG R02926.
- H2O + alpha-D-galactosyl-(1->3)-1D-myo-inositol <=> myo-inositol + D-galactopyranose in the intracellular. 3-O-alpha-D-Galactosyl-1D-myo-inositol galactohydrolase (EC 3.2.1.22), encoded by LEUM_RS04295. KEGG R01194, R06093.
- H2O + lactose <=> D-galactopyranose + alpha-D-glucose in the intracellular. Lactose galactohydrolase (EC 3.2.1.108, 3.2.1.23), encoded by LEUM_RS04120 or LEUM_RS06425. KEGG R01678, R06098.
- H(+) + alpha-D-glucose 6-phosphate(2-) + ADP <=> ATP + alpha-D-glucose in the intracellular. ATP:alpha-D-glucose 6-phosphotransferase (EC 2.7.1.1, 2.7.1.2), encoded by LEUM_RS03295. KEGG R01786.
- H2O + alpha-D-glucose 6-phosphate(2-) <=> phosphate + alpha-D-glucose in the intracellular. alpha-D-Glucose 6-phosphate phosphohydrolase (EC 3.1.3.9), encoded by LEUM_RS03295. KEGG R01788.
- H2O + galactan <=> galactan + D-galactopyranose in the intracellular. Galactan galactohydrolase (EC 3.2.1.23), encoded by LEUM_RS04120 or LEUM_RS05190 or LEUM_RS06425. KEGG R01105, R06202.
- sucrose + H2O <=> beta-D-fructofuranose + D-glucopyranose in the intracellular. sucrose glucohydrolase (EC 3.2.1.10, 3.2.1.20, 3.2.1.26, 3.2.1.48), encoded by LEUM_RS04035 or LEUM_RS04370. KEGG R00801, R06087.

Genes: LEUM_RS02960, LEUM_RS03295, galU, LEUM_RS04295, LEUM_RS01395, LEUM_RS04120, LEUM_RS06425, galE, galT, LEUM_RS04300, LEUM_RS05215, LEUM_RS06410, LEUM_RS05190, LEUM_RS04035, LEUM_RS04370